iCZ946 (ecunha1996/model_analysis): Thiamine metabolism
Organism: an organism or community that the file does not name
12 reactions and 6 genes.

1. 4-amino-2-methyl-5-phosphomethylpyrimidine synthetase (S-Adenosyl-L-methionine using), EC 4.1.99.17
   5-amino-1-(5-phospho-D-ribosyl)imidazole + S-Adenosyl-L-methionine → Formate + 2 H+ + L-Methionine + Carbon monoxide + 5-Deoxyadenosine + 4-Amino-2-methyl-5-phosphomethylpyrimidine  (chloroplast)
   Genes: maker_Scaffold_1050-augustus-gene-0.33

2. phosphomethylpyrimidine kinase, EC 2.7.4.7
   ATP + 4-Amino-2-methyl-5-phosphomethylpyrimidine → ADP + 2-Methyl-4-amino-5-hydroxymethylpyrimidine diphosphate  (chloroplast)
   Genes: genemark_Scaffold_907-abinit-gene-0.5

3. thiamine-phosphate diphosphorylase, EC 2.5.1.3
   2-Methyl-4-amino-5-hydroxymethylpyrimidine diphosphate + 2-(2-Carboxy-4-methylthiazol-5-yl)ethyl phosphate → CO2 + Diphosphate + Thiamin monophosphate  (chloroplast)
   Genes: genemark_Scaffold_907-abinit-gene-0.5

4. thiamin phosphatase, EC 3.1.3.-
   H2O + Thiamin monophosphate → Phosphate + Thiamin  (chloroplast)

5. thiaminase, EC 3.5.99.2
   H2O + Thiamin → H+ + 4-Methyl-5-(2-hydroxyethyl)-thiazole + 4-Amino-5-hydroxymethyl-2-methylpyrimidine  (chloroplast)
   Genes: maker_Scaffold_643-augustus-gene-0.68

6. hydroxymethylpyrimidine kinase (ATP), EC 2.7.1.49
   ATP + 4-Amino-5-hydroxymethyl-2-methylpyrimidine → ADP + H+ + 4-Amino-2-methyl-5-phosphomethylpyrimidine  (chloroplast)
   Genes: genemark_Scaffold_907-abinit-gene-0.5

7. hydroxyethylthiazole kinase, EC 2.7.1.50
   ATP + 4-Methyl-5-(2-hydroxyethyl)-thiazole → ADP + H+ + 4-Methyl-5-(2-phosphoethyl)-thiazole  (chloroplast)
   Genes: augustus_masked_Scaffold_369-abinit-gene-0.5

8. thiamine-phosphate diphosphorylase (4-Methyl-5-(2-phosphoethyl)thiazole using), EC 2.5.1.3
   2-Methyl-4-amino-5-hydroxymethylpyrimidine diphosphate + 4-Methyl-5-(2-phosphoethyl)-thiazole → Diphosphate + Thiamin monophosphate  (chloroplast)
   Genes: genemark_Scaffold_907-abinit-gene-0.5

9. thiamine thiazole synthase
   Glycine + Hydrogen sulfide + NAD+ → 3 H2O + ADP-5-ethyl-4-methylthiazole-2-carboxylate + Nicotinamide  (chloroplast)
   Genes: maker_Scaffold_5-augustus-gene-0.210

10. 2-(2-carboxy-4-methylthiazol-5-yl)ethyl phosphate synthase
   H2O + ADP-5-ethyl-4-methylthiazole-2-carboxylate → AMP + 2 H+ + 2-(2-Carboxy-4-methylthiazol-5-yl)ethyl phosphate  (chloroplast)

11. thiamine diphosphokinase, EC 2.7.6.2
   ATP + Thiamin → AMP + H+ + Thiamine diphosphate  (cytoplasm)
   Genes: genemark_Scaffold_260-abinit-gene-0.30

12. thiamine-diphosphate kinase, EC 2.7.4.15
   ATP + Thiamine diphosphate → ADP + Thiamin triphosphate  (cytoplasm)
   Genes: genemark_Scaffold_260-abinit-gene-0.30

Genes: maker_Scaffold_1050-augustus-gene-0.33, genemark_Scaffold_907-abinit-gene-0.5, maker_Scaffold_5-augustus-gene-0.210, genemark_Scaffold_260-abinit-gene-0.30, maker_Scaffold_643-augustus-gene-0.68, augustus_masked_Scaffold_369-abinit-gene-0.5